Glycine, serine, alanine, and threonine metabolism in Shigella flexneri 2930 71
Subsystem of AGORA2 Shigella flexneri 2930 71, a genome-scale metabolic model of Shigella flexneri 2930 71, version 2.01. It holds 17 reactions and 23 genes.

1. aspartate kinase, irreversible (ASPKi)
   L-aspartate + ATP -> 4-Phospho-L-aspartate + ADP  (cytosol)
   Genes: 766159.3.3851.peg or 766159.3.4012.peg or 766159.3.92.peg

2. aspartate-semialdehyde dehydrogenase (ASAD), EC 1.2.1.11
   L-Aspartate 4-semialdehyde + NADP+ + phosphate <-> 4-Phospho-L-aspartate + H+ + NADPH  (cytosol)
   Genes: 766159.3.4627_2.peg

3. homoserine dehydrogenase (NADH) (HSDx), EC 1.1.1.3
   L-homoserine + NAD+ <-> L-Aspartate 4-semialdehyde + H+ + NADH  (cytosol)
   Genes: 766159.3.4012_1.peg or 766159.3.92_1.peg

4. homoserine dehydrogenase (NADPH) (HSDy), EC 1.1.1.3
   L-homoserine + NADP+ <-> L-Aspartate 4-semialdehyde + H+ + NADPH  (cytosol)
   Genes: 766159.3.4012.peg or 766159.3.92.peg

5. homoserine kinase (HSK), EC 2.7.1.39
   ATP + L-homoserine -> ADP + H+ + O-phosphonato-L-homoserine(2-)  (cytosol)
   Genes: 766159.3.93_6.peg

6. Threonine Synthase (THRS), EC 4.2.3.1
   H2O + O-phosphonato-L-homoserine(2-) -> phosphate + L-threonine  (cytosol)
   Genes: 766159.3.94.peg

7. Threonine aldolase (THRAi)
   L-threonine -> Acetaldehyde + Glycine  (cytosol)
   Genes: 766159.3.986.peg

8. glycine-cleavage complex (GCCa), EC 1.4.4.2
   Glycine + H+ + Lipoylprotein -> S-Aminomethyldihydrolipoylprotein + CO2  (cytosol)
   Genes: SF293071_RS06645

9. glycine cleavage complex (GCCb), EC 2.1.2.10
   S-Aminomethyldihydrolipoylprotein + 5,6,7,8-Tetrahydrofolate -> Dihydrolipolprotein + 5,10-Methylenetetrahydrofolate + Ammonium  (cytosol)
   Genes: SF293071_RS06640 and SF293071_RS06635

10. glycine-cleavage complex (GCCc), EC 1.8.1.4
   Dihydrolipolprotein + NAD+ -> H+ + Lipoylprotein + NADH  (cytosol)
   Genes: SF293071_RS19220 or (SF293071_RS06645 and SF293071_RS06640) or (unknown gene and SF293071_RS06640 and unknown gene)

11. Glycine Hydroxymethyltransferase, Reversible (GHMT2r), EC 2.1.2.1
   L-serine + 5,6,7,8-Tetrahydrofolate <-> Glycine + H2O + 5,10-Methylenetetrahydrofolate  (cytosol)
   Genes: 766159.3.3074.peg

12. glycine C-acetyltransferase (GLYAT), EC 2.3.1.29
   Acetyl-CoA + Glycine <-> L-2-amino-3-oxobutanoic acid + CoA  (cytosol)
   Genes: 766159.3.3502_5.peg or 766159.3.3503_5.peg or 766159.3.4406_4.peg

13. L-threonine dehydrogenase (THRD), EC 1.1.1.103
   NAD+ + L-threonine -> L-2-amino-3-oxobutanoic acid + H+ + NADH  (cytosol)
   Genes: 766159.3.4407.peg

14. L-Threonine Deaminase (THRD_L), EC 4.3.1.19
   L-threonine -> 2-Oxobutanoate + Ammonium  (cytosol)
   Genes: 766159.3.3646_2.peg or 766159.3.4194_3.peg

15. Phosphoserine Transaminase (PSERT), EC 2.6.1.52
   3-phosphonatooxypyruvate(3-) + L-glutamate -> 2-Oxoglutarate + O-Phospho-L-serine  (cytosol)
   Genes: 766159.3.1070_2.peg

16. Phosphoserine Phosphatase (L-Serine) (PSP_L), EC 3.1.3.3
   H2O + O-Phospho-L-serine -> phosphate + L-serine  (cytosol)
   Genes: 766159.3.76_4.peg

17. d_Serine deaminase (SERD_D), EC 4.3.1.18
   D-serine -> Ammonium + Pyruvate  (cytosol)
   Genes: SF293071_RS08680